Cardiolipin Biosynthesis CL(11:0/i-15:0/20:0/a-21:0) (PW264174)

Organism: Mus musculus
Category: Metabolic
Propagated by homology from PW189677

Summary
Cardiolipin (CL) is an important component of the inner mitochondrial membrane where it constitutes about 20% of the total lipid composition. It is essential for the optimal function of numerous enzymes that are involved in mitochondrial energy metabolism (Wikipedia). Cardiolipin biosynthesis occurs mainly in the mitochondria, but there also exists an alternative synthesis route for CDP-diacylglycerol that takes place in the endoplasmic reticulum. This second route may supplement this pathway. All membrane-localized enzymes are coloured dark green in the image. First, dihydroxyacetone phosphate (or glycerone phosphate) from glycolysis is used by the cytosolic enzyme glycerol-3-phosphate dehydrogenase [NAD(+)] to synthesize sn-glycerol 3-phosphate. Second, the mitochondrial outer membrane enzyme glycerol-3-phosphate acyltransferase esterifies an acyl-group to the sn-1 position of sn-glycerol 3-phosphate to form 1-acyl-sn-glycerol 3-phosphate (lysophosphatidic acid or LPA). Third, the enzyme 1-acyl-sn-glycerol-3-phosphate acyltransferase converts LPA into phosphatidic acid (PA or 1,2-diacyl-sn-glycerol 3-phosphate) by esterifying an acyl-group to the sn-2 position of the glycerol backbone. PA is then transferred to the inner mitochondrial membrane to continue cardiolipin synthesis. Fourth, magnesium-dependent phosphatidate cytidylyltransferase catalyzes the conversion of PA into CDP-diacylglycerol. Fifth, CDP-diacylglycerol--glycerol-3-phosphate 3-phosphatidyltransferase synthesizes phosphatidylglycerophosphate (PGP). Sixth, phosphatidylglycerophosphatase and protein-tyrosine phosphatase dephosphorylates PGP to form phosphatidylglycerol (PG). Last, cardiolipin synthase catalyzes the synthesis of cardiolipin by transferring a phosphatidyl group from a second CDP-diacylglycerol to PG. It requires a divalent metal cation cofactor.

Reactions among these elements
1. Dihydroxyacetone phosphate + NADH => Glycerol 3-phosphate + NAD; catalysed by Glycerol-3-phosphate dehydrogenase [NAD(+)], cytoplasmic (Gpd1)

Proteins
Glycerol-3-phosphate dehydrogenase [NAD(+)], cytoplasmic (Gpd1, P13707); Glycerol-3-phosphate dehydrogenase [NAD(+)], cytoplasmic (Gpd1, Q5DTS5); 1-Acyl-sn-glycerol-3-phosphate acyltransferase epsilon (Agpat5, Q9D1E8); 1-acyl-sn-glycerol-3-phosphate acyltransferase epsilon (Agpat5, Q8CGN6); Phosphatidate cytidylyltransferase 2 (Cds2, Q99L43); Phosphatidate cytidylyltransferase 2 (Cds2, Q6NSU1); CDP-diacylglycerol--glycerol-3-phosphate 3-phosphatidyltransferase, mitochondrial (Pgs1, Q8BHF7); CDP-diacylglycerol--glycerol-3-phosphate 3-phosphatidyltransferase, mitochondrial (Pgs1, Q8R4R7); Phosphatidylglycerophosphatase and protein-tyrosine phosphatase 1 (Ptpmt1, Q66GT5); Phosphatidylglycerophosphatase and protein-tyrosine phosphatase 1 (Ptpmt1, Q9D622); Glycerol-3-phosphate acyltransferase

Genes in the diagram
Gpam

Metabolites
Coenzyme A; Cytidine monophosphate; Cytidine triphosphate; Dihydroxyacetone phosphate; Glycerol 3-phosphate; Hydrogen Ion; Isopentadecanoyl-CoA; NAD; NADH; PG(16:0/16:0); Phosphate; Pyrophosphate; Undecanoyl-CoA; Water